One subsystem of AGORA2 Escherichia coli KTE48, a genome-scale metabolic model of Escherichia coli KTE48, version 2.01: 31 reactions and 33 genes.

1. Glucosyltransferase IV, reversible, EC 2.4.1.-
   phosphate + Sucrose <=> D-Fructose + D-Glucose 1-phosphate  (cytosol)
   Genes: WP_000810500.1

2. 3-deoxy-D-manno-octulosonic-acid 8-phosphate synthease, reversible, EC 2.5.1.55
   D-Arabinose 5-phosphate + H2O + Phosphoenolpyruvate <=> 3-Deoxy-D-manno-octulosonate 8-phosphate + phosphate  (cytosol)
   Genes: A1S5_RS12905

3. 3-deoxy-manno-octulosonate-8-phosphatase, EC 3.1.3.45
   H2O + 3-Deoxy-D-manno-octulosonate 8-phosphate => 3-Deoxy-D-manno-2-octulosonate + phosphate  (cytosol)
   Genes: A1S5_RS02900

4. 3-deoxy-manno-octulosonate cytidylyltransferase, EC 2.7.7.38
   CTP + 3-Deoxy-D-manno-2-octulosonate => CMP-3-deoxy-D-manno-octulosonate + Diphosphate  (cytosol)
   Genes: (WP_000011589.1 or A1S5_RS14470) or (A1S5_RS00580 or A1S5_RS11860 or A1S5_RS18320 or WP_000922446.1)

5. 3-deoxy-D-manno-octulosonic acid transferase, EC 2.4.99.13
   CMP-3-deoxy-D-manno-octulosonate + KDO-lipid IV(A) <=> CMP + H+ + KDO(2)-lipid IV(A)  (cytosol)

6. Endotoxin Synthesis (lauroyl transferase), EC 2.3.1.-
   Dodecanoyl-ACP (n-C12:0ACP) + KDO(2)-lipid IV(A) => acyl carrier protein + KDO(2)-lipid IV(A) with laurate  (cytosol)
   Genes: A1S5_RS07050 or A1S5_RS13595 or A1S5_RS09755

7. Endotoxin Synthesis (myristoyl transferase), EC 2.3.1.-
   KDO(2)-lipid IV(A) with laurate + Myristoyl-ACP (n-C14:0ACP) => acyl carrier protein + KDO(2)-lipid (A)  (cytosol)

8. heptosyltransferase I (LPS core synthesis), EC 2.4.1.-
   ADP-L-glycero-D-manno-heptose + KDO(2)-lipid (A) => ADP + H+ + heptosyl-kdo2-lipidA  (cytosol)
   Genes: A1S5_RS00880

9. heptosyltransferase II (LPS core synthesis), EC 2.4.1.-
   ADP-L-glycero-D-manno-heptose + heptosyl-kdo2-lipidA => ADP + H+ + heptosyl-heptosyl-kdo2-lipidA  (cytosol)
   Genes: A1S5_RS00885

10. LPS heptose kinase I (LPS core synthesis), EC 2.7.1.166
   ATP + heptosyl-heptosyl-kdo2-lipidA => ADP + H+ + phospho-heptosyl-heptosyl-kdo2-lipidA  (cytosol)
   Genes: A1S5_RS00850

11. heptosyltransferase III (LPS core synthesis), EC 2.4.1.-
   ADP-L-glycero-D-manno-heptose + phospho-heptosyl-heptosyl-kdo2-lipidA => ADP + H+ + heptosyl-phospho-heptosyl-heptosyl-kdo2-lipidA  (cytosol)
   Genes: A1S5_RS00840

12. LPS heptose kinase II (LPS core synthesis), EC 2.7.1.167
   ATP + heptosyl-phospho-heptosyl-heptosyl-kdo2-lipidA => ADP + H+ + phospho-heptosyl-phospho-heptosyl-heptosyl-kdo2-lipidA  (cytosol)
   Genes: A1S5_RS00860

13. 3-deoxy-D-manno-octulosonic acid transferase III (LPS core biosynthesis), EC 2.4.99.12
   CMP-3-deoxy-D-manno-octulosonate + phospho-heptosyl-phospho-heptosyl-heptosyl-kdo2-lipidA => CMP + H+ + kdo-phospho-heptosyl-phospho-heptosyl-heptosyl-kdo2-lipidA  (cytosol)

14. rhamnosyltransferase I (LPS core biosynthesis), EC 2.4.1.-
   dTDP-L-rhamnose + kdo-phospho-heptosyl-phospho-heptosyl-heptosyl-kdo2-lipidA => dTDP + H+ + inner core oligosaccharide lipid A (E coli)  (cytosol)

15. glucosyltransferase I (LPS core synthesis), EC 2.4.1.-
   inner core oligosaccharide lipid A (E coli) + UDPglucose => glucosyl-inner core oligosaccharide lipid A + H+ + UDP  (cytosol)
   Genes: A1S5_RS00845

16. galactosyltransferase I (LPS core synthesis), EC 2.4.1.-
   glucosyl-inner core oligosaccharide lipid A + UDPglucose => galactosyl-glucosyl-inner core oligosaccharide lipid A + H+ + UDP  (cytosol)

17. glucosyltransferase II (LPS core synthesis), EC 2.4.1.-
   galactosyl-glucosyl-inner core oligosaccharide lipid A + UDPglucose => glucosyl-galactosyl-glucosyl-inner core oligosaccharide lipid A + H+ + UDP  (cytosol)
   Genes: A1S5_RS00855

18. glucosyltransferase III (LPS core synthesis), EC 2.4.1.-
   glucosyl-galactosyl-glucosyl-inner core oligosaccharide lipid A + UDPglucose => glucosyl-glucosyl-galactosyl-glucosyl-inner core oligosaccharide lipid A + H+ + UDP  (cytosol)

19. heptosyltransferase IV (LPS core synthesis), EC 2.4.1.56
   ADP-L-glycero-D-manno-heptose + glucosyl-glucosyl-galactosyl-glucosyl-inner core oligosaccharide lipid A => ADP + core oligosaccharide lipid A + H+  (cytosol)
   Genes: A1S5_RS00870

20. 3-deoxy-D-manno-octulosonic acid transferase, EC 2.4.99.12
   CMP-3-deoxy-D-manno-octulosonate + 2,3,23-Tetrakis(beta-hydroxymyristoyl)-D-glucosaminyl-1,6-beta-D-glucosamine 1,4-bisphosphate => CMP + H+ + KDO-lipid IV(A)  (cytosol)

21. sedoheptulose 7-phosphate isomerase (reversible), EC 5.3.1.-
   Sedoheptulose 7-phosphate <=> D-Glycero-D-manno-heptose 7-phosphate  (cytosol)

22. D-glycero-D-manno-heptose 7-phosphate kinase, EC 2.7.1.167, 2.7.7.70
   ATP + D-Glycero-D-manno-heptose 7-phosphate => ADP + D-Glycero-D-manno-heptose 1,7-bisphosphate + H+  (cytosol)

23. D-glycero-D-manno-heptose 1,7-bisphosphate phosphatase, EC 3.1.3.82, 3.1.3.83
   D-Glycero-D-manno-heptose 1,7-bisphosphate + H2O => D-Glycero-D-manno-heptose 1-phosphate + phosphate  (cytosol)
   Genes: A1S5_RS18185 or WP_001307855.1

24. D-glycero-D-manno-hepose 1-phosphate adenyltransferase, EC 2.7.1.167, 2.7.7.70
   ATP + D-Glycero-D-manno-heptose 1-phosphate + H+ => ADP-D-glycero-D-manno-heptose + Diphosphate  (cytosol)

25. ADP-D-glycero-D-manno-heptose epimerase, EC 5.1.3.20
   ADP-D-glycero-D-manno-heptose => ADP-L-glycero-D-manno-heptose  (cytosol)
   Genes: A1S5_RS00890 or WP_001298927.1

26. dTDP-4-dehydrorhamnose reductase, reversible, EC 1.1.1.133
   dTDP-4-dehydro-6-deoxy-L-mannose(2-) + H+ + NADPH <=> dTDP-L-rhamnose + NADP+  (cytosol)

27. UDP-3-O-acetylglucosamine deacetylase, EC 3.5.1.108
   H2O + UDP-3-O-(3-hydroxytetradecanoyl)-N-acetylglucosamine => Acetate + UDP-3-O-(3-hydroxytetradecanoyl)-D-glucosamine  (cytosol)
   Genes: A1S5_RS18700 or WP_000595482.1

28. UDP-3-O-(3-hydroxymyristoyl)glucosamine acyltransferase, EC 2.3.1.191
   (R)-3-Hydroxytetradecanoyl-[acyl-carrier protein] + UDP-3-O-(3-hydroxytetradecanoyl)-D-glucosamine => acyl carrier protein + H+ + UDP-2,3-bis(3-hydroxytetradecanoyl)glucosamine  (cytosol)
   Genes: A1S5_RS18300

29. Lipid A disaccaride synthase, EC 2.4.1.182
   2,3-Bis(3-hydroxytetradecanoyl)-beta-D-glucosaminyl 1-phosphate + UDP-2,3-bis(3-hydroxytetradecanoyl)glucosamine => H+ + Lipid A Disaccharide + UDP  (cytosol)
   Genes: WP_000139667.1 or A1S5_RS18285

30. Tetraacyldisaccharide 4kinase, EC 2.7.1.130
   ATP + Lipid A Disaccharide => ADP + H+ + 2,3,23-Tetrakis(beta-hydroxymyristoyl)-D-glucosaminyl-1,6-beta-D-glucosamine 1,4-bisphosphate  (cytosol)
   Genes: WP_000570540.1 or A1S5_RS14485

31. UDP-sugar hydrolase, EC 3.6.1.45
   H2O + UDP-2,3-bis(3-hydroxytetradecanoyl)glucosamine => 2 H+ + 2,3-Bis(3-hydroxytetradecanoyl)-beta-D-glucosaminyl 1-phosphate + UMP  (cytosol)
   Genes: A1S5_RS16575 or WP_001585422.1

Genes: A1S5_RS00890, WP_001298927.1, A1S5_RS07050, A1S5_RS13595, A1S5_RS09755, A1S5_RS00845, A1S5_RS00855, WP_000810500.1, A1S5_RS18185, WP_001307855.1, A1S5_RS00850, A1S5_RS00860, A1S5_RS00880, A1S5_RS00885, A1S5_RS00840, A1S5_RS00870, WP_000011589.1, A1S5_RS14470, A1S5_RS00580, A1S5_RS11860, A1S5_RS18320, WP_000922446.1, A1S5_RS02900, A1S5_RS12905, WP_000139667.1, A1S5_RS18285, WP_000570540.1, A1S5_RS14485, A1S5_RS18300, A1S5_RS18700, WP_000595482.1, A1S5_RS16575, WP_001585422.1

Subsystem: Lipopolysaccharide biosynthesis